One subsystem of iCHO2291_ec (LewisLabUCSD/iCHO3K), a genome-scale metabolic model of an organism or community that the file does not name: 11 reactions and 17 genes.

1. galactokinase, EC 2.7.1.6
   ATP(4-) + D-Galactose -> H+ + ADP(3-) + (2R,3R,4S,5R,6R)-3,4,5-trihydroxy-6-(hydroxymethyl)oxan-2-yl phosphate  (cytoplasm)
   Genes: (100757135) or (100752083)

2. UDPglucose--hexose-1-phosphate uridylyltransferase, EC 2.7.7.12
   (2R,3R,4S,5R,6R)-3,4,5-trihydroxy-6-(hydroxymethyl)oxan-2-yl phosphate + UDPglucose <-> D-Glucose 1-phosphate + UDP-D-galactose(2-)  (cytoplasm)
   Genes: 100752522

3. UTP-glucose-1-phosphate uridylyltransferase, EC 2.7.7.9
   H+ + D-Glucose 1-phosphate + UTP <-> Diphosphate(3-) + UDPglucose  (cytoplasm)
   Genes: 100689325

4. UDPglucose 4-epimerase, EC 5.1.3.2
   UDPglucose <-> UDP-D-galactose(2-)  (cytoplasm)
   Genes: 100759306

5. Aldose 1-epimerase (galactose), EC 5.1.3.3
   D-Galactose <-> D-glucose  (cytoplasm)
   Genes: 100756945

6. D-Galactose:NADP+ 1-oxidoreductase, EC 1.1.1.21
   H+ + NADPH(-4) + D-Galactose <-> NADP(-3) + galactitol  (cytoplasm)
   Genes: (100751272) or (100689318)

7. ketohexokinase (D-tagatose), EC 2.7.1.3
   ATP(4-) + D-tagatose -> H+ + ADP(3-) + D-Tagatose 1-phosphate  (cytoplasm)
   Genes: 100763359

8. b-galactosidase, extracellular, EC 3.2.1.23
   H2O + Lactose -> D-glucose + D-Galactose  (extracellular)
   Genes: 100766856

9. b-galactosidase,lysosomal, EC 3.2.1.23
   H2O + Lactose -> D-Galactose + D-glucose  (lysosome)
   Genes: (100772055) and (100767446) and (100753973) and (100772055) and (100767446)

10. sucrose hydrolyzing enxyme, extracellular, EC 3.2.1.20
   H2O + Sucrose -> D-glucose + D-Fructose  (extracellular)
   Genes: 100773620

11. UDPgalactose:D-glucose 4-beta-D-galactosyltransferase, Golgi apparatus, EC 2.4.1.22
   UDP-D-galactose(2-) + D-glucose -> H+ + UDP + Lactose  (Golgi)
   Genes: (100689430 and 100758724) or (100689434 and 100758724)

Genes: 100757135, 100752083, 100756945, 100751272, 100689318, 100689325, 100763359, 100766856, 100772055, 100767446, 100753973, 100773620, 100759306, 100689430, 100758724, 100689434, 100752522

Subsystem: GALACTOSE METABOLISM